AGORA2 Escherichia coli IHE3034: Geraniol degradation
Organism: Escherichia coli IHE3034
4 reactions and 9 genes.

1. geranyl-diphosphate diphosphate-lyase [(3R)-linalool-forming] (GDPDPL)
   Geranyl diphosphate + H2O ⇌ (3R)-Linalool + Diphosphate  (cytosol)
   Genes: WP_001295939.1 or ECOK1_RS05265

2. geranial:NAD+ oxidoreductase (GRNLOR)
   H2O + NAD+ + trans-Citral ⇌ Geranic acid + 2 H+ + NADH  (cytosol)
   Genes: WP_000799949.1 or WP_001289178.1 or ECOK1_RS19975

3. 3-hydroxy-5-methylhex-4-enoyl-CoA:NAD+ oxidoreductase (HMHOR)
   3-Hydroxy-5-methylhex-4-enoyl-CoA + NAD+ ⇌ 5-Methyl-3-oxo-4-hexenoyl-CoA + H+ + NADH  (cytosol)
   Genes: ECOK1_RS22290 or ECOK1_RS13650

4. 3-hydroxy-3-(4-methylpent-3-en-1-yl)glutaryl-CoA acetate-lyase (HMPGCOAAL)
   3-Hydroxy-3-(4-methylpent-3-en-1-yl)glutaryl-CoA ⇌ 7-Methyl-3-oxo-6-octenoyl-CoA + Acetate  (cytosol)
   Genes: WP_000224714.1 or ECOK1_RS18855

Genes: WP_001295939.1, ECOK1_RS05265, WP_000799949.1, WP_001289178.1, ECOK1_RS19975, ECOK1_RS22290, ECOK1_RS13650, WP_000224714.1, ECOK1_RS18855